AGORA2 Blautia nov ERR2221143: Fatty acid synthesis
Organism: Blautia nov ERR2221143
77 reactions and 4 genes.

1. 3-oxoacyl-[acyl-carrier-protein] synthase (n-C10:0), EC 2.3.1.41
   H+ + Malonyl-[acyl-carrier protein] + Octanoyl-ACP (n-C8:0ACP) => 3-Oxodecanoyl-[acyl-carrier protein] + acyl carrier protein + CO2  (cytosol)
   Genes: ERR2221143.contigs.RAST.CDS.2069 and ERR2221143.contigs.RAST.CDS.2064

2. 3-oxoacyl-[acyl-carrier-protein] reductase (n-C10:0), EC 1.1.1.100
   3-Oxodecanoyl-[acyl-carrier protein] + H+ + NADPH <=> (R)-3-Hydroxydecanoyl-[acyl-carrier protein] + NADP+  (cytosol)
   Genes: ERR2221143.contigs.RAST.CDS.378 or ERR2221143.contigs.RAST.CDS.2068

3. acyl-[acyl-carrier-protein] synthetase  (n-C18:0), EC 6.2.1.20
   acyl carrier protein + ATP + octadecanoate (n-C18:0) => AMP + Octadecanoyl-ACP (n-C18:0ACP) + Diphosphate  (cytosol)

4. 10-methyl-undecanoyl-ACPmalonyl-[acyl-carrier-protein] C-acyltransferase (decarboxylating), EC 2.3.1.41
   10-methyl-undecanoyl-ACP + H+ + Malonyl-[acyl-carrier protein] => 12-methyl-3-oxo-tridecanoyl-ACP + acyl carrier protein + CO2  (cytosol)
   Genes: ERR2221143.contigs.RAST.CDS.2064 and ERR2221143.contigs.RAST.CDS.2069

5. 12-methyl-3-oxo-tridecanoyl-ACPNADP+ oxidoreductase, EC 1.1.1.100
   12-methyl-3-oxo-tridecanoyl-ACP + H+ + NADPH <=> 12-methyl-3-hydroxy-tridecanoyl-ACP + NADP+  (cytosol)
   Genes: ERR2221143.contigs.RAST.CDS.2068 or ERR2221143.contigs.RAST.CDS.378

6. 3-oxoacyl-[acyl-carrier-protein] synthase (n-C12:0), EC 2.3.1.41
   Decanoyl-ACP (n-C10:0ACP) + H+ + Malonyl-[acyl-carrier protein] => 3-Oxododecanoyl-[acyl-carrier protein] + acyl carrier protein + CO2  (cytosol)
   Genes: ERR2221143.contigs.RAST.CDS.2069 and ERR2221143.contigs.RAST.CDS.2064

7. 3-oxoacyl-[acyl-carrier-protein] reductase (n-C12:0), EC 1.1.1.100
   3-Oxododecanoyl-[acyl-carrier protein] + H+ + NADPH <=> (R)-3-Hydroxydodecanoyl-[acyl-carrier protein] + NADP+  (cytosol)
   Genes: ERR2221143.contigs.RAST.CDS.2068 or ERR2221143.contigs.RAST.CDS.378

8. 12-methyl-tridecanoyl-ACPmalonyl-[acyl-carrier-protein] C-acyltransferase (decarboxylating), EC 2.3.1.41
   12-methyl-tridecanoyl-ACP + H+ + Malonyl-[acyl-carrier protein] => 14-methyl-3-oxo-pentadecanoyl-ACP + acyl carrier protein + CO2  (cytosol)
   Genes: ERR2221143.contigs.RAST.CDS.2064 and ERR2221143.contigs.RAST.CDS.2069

9. 14-methyl-3-oxo-pentadecanoyl-ACPNADP+ oxidoreductase, EC 1.1.1.100
   14-methyl-3-oxo-pentadecanoyl-ACP + H+ + NADPH <=> 14-methyl-3-hydroxy-pentadecanoyl-ACP + NADP+  (cytosol)
   Genes: ERR2221143.contigs.RAST.CDS.378 or ERR2221143.contigs.RAST.CDS.2068

10. 3-oxoacyl-[acyl-carrier-protein] synthase (n-C14:0), EC 2.3.1.41
   Dodecanoyl-ACP (n-C12:0ACP) + H+ + Malonyl-[acyl-carrier protein] => 3-Oxotetradecanoyl-[acyl-carrier protein] + acyl carrier protein + CO2  (cytosol)
   Genes: ERR2221143.contigs.RAST.CDS.2069 and ERR2221143.contigs.RAST.CDS.2064

11. 3-oxoacyl-[acyl-carrier-protein] reductase (n-C14:0), EC 1.1.1.100
   3-Oxotetradecanoyl-[acyl-carrier protein] + H+ + NADPH <=> (R)-3-Hydroxytetradecanoyl-[acyl-carrier protein] + NADP+  (cytosol)
   Genes: ERR2221143.contigs.RAST.CDS.378 or ERR2221143.contigs.RAST.CDS.2068

12. 3-oxoacyl-[acyl-carrier-protein] synthase (n-C16:0), EC 2.3.1.41
   H+ + Malonyl-[acyl-carrier protein] + Myristoyl-ACP (n-C14:0ACP) => 3-Oxohexadecanoyl-[acyl-carrier protein] + acyl carrier protein + CO2  (cytosol)
   Genes: ERR2221143.contigs.RAST.CDS.2064 and ERR2221143.contigs.RAST.CDS.2069

13. 3-oxoacyl-[acyl-carrier-protein] reductase (n-C16:0), EC 1.1.1.100
   3-Oxohexadecanoyl-[acyl-carrier protein] + H+ + NADPH <=> R-3-hydroxypalmitoyl-[acyl-carrier protein] + NADP+  (cytosol)
   Genes: ERR2221143.contigs.RAST.CDS.2068 or ERR2221143.contigs.RAST.CDS.378

14. 3-oxoacyl-[acyl-carrier-protein] synthase (n-C18:0), EC 2.3.1.41
   H+ + Malonyl-[acyl-carrier protein] + Palmitoyl-ACP (n-C16:0ACP) => 3-Oxooctadecanoyl-[acyl-carrier protein] + acyl carrier protein + CO2  (cytosol)
   Genes: ERR2221143.contigs.RAST.CDS.2064 and ERR2221143.contigs.RAST.CDS.2069

15. 3-oxoacyl-[acyl-carrier-protein] reductase (n-C18:0), EC 1.1.1.100
   3-Oxooctadecanoyl-[acyl-carrier protein] + H+ + NADPH <=> (R)-3-Hydroxyoctadecanoyl-[acyl-carrier protein] + NADP+  (cytosol)
   Genes: ERR2221143.contigs.RAST.CDS.378 or ERR2221143.contigs.RAST.CDS.2068

16. 2-methylpropionyl-ACPmalonyl-[acyl-carrier-protein] C-acyltransferase (decarboxylating), EC 2.3.1.41
   2-methylpropionyl-ACP,isobutyryl-ACP + H+ + Malonyl-[acyl-carrier protein] => 4-methyl-3-oxo-pentanoyl-ACP + acyl carrier protein + CO2  (cytosol)
   Genes: ERR2221143.contigs.RAST.CDS.2069 and ERR2221143.contigs.RAST.CDS.2064

17. 4-methyl-3-oxo-pentanoyl-ACPNADP+ oxidoreductase, EC 1.1.1.100
   4-methyl-3-oxo-pentanoyl-ACP + H+ + NADPH <=> 4-methyl-3-hydroxy-pentanoyl-ACP + NADP+  (cytosol)
   Genes: ERR2221143.contigs.RAST.CDS.378 or ERR2221143.contigs.RAST.CDS.2068

18. 3-methylbutanoyl-ACPmalonyl-[acyl-carrier-protein] C-acyltransferase (decarboxylating), EC 2.3.1.41
   3-methylbutanoyl-ACP,isovaleryl-ACP + H+ + Malonyl-[acyl-carrier protein] => 5-methyl-3-oxo-hexanoyl-ACP + acyl carrier protein + CO2  (cytosol)
   Genes: ERR2221143.contigs.RAST.CDS.2064 and ERR2221143.contigs.RAST.CDS.2069

19. 5-methyl-3-oxo-hexanoyl-ACPNADP+ oxidoreductase, EC 1.1.1.100
   5-methyl-3-oxo-hexanoyl-ACP + H+ + NADPH <=> 5-methyl-3-hydroxy-hexanoyl-ACP + NADP+  (cytosol)
   Genes: ERR2221143.contigs.RAST.CDS.2068 or ERR2221143.contigs.RAST.CDS.378

20. 5-methyl-3-hydroxy-hexanoyl-ACP hydro-lyase, EC 4.2.1.59
   5-methyl-3-hydroxy-hexanoyl-ACP => 5-methyl-trans-hex-2-enoyl-ACP + H2O  (cytosol)

21. 5mthex2eACP[c][e]:nad[c]P+ oxidoreductase (A-specific), EC 1.3.1.10
   5-methyl-trans-hex-2-enoyl-ACP + H+ + NADPH => 5-methyl-hexanoyl-ACP + NADP+  (cytosol)

22. 5-methyl-hexanoyl-ACPmalonyl-[acyl-carrier-protein] C-acyltransferase (decarboxylating), EC 2.3.1.41
   5-methyl-hexanoyl-ACP + H+ + Malonyl-[acyl-carrier protein] => 7-methyl-3-oxo-octanoyl-ACP + acyl carrier protein + CO2  (cytosol)
   Genes: ERR2221143.contigs.RAST.CDS.2064 and ERR2221143.contigs.RAST.CDS.2069

23. 7-methyl-3-oxo-octanoyl-ACPNADP+ oxidoreductase, EC 1.1.1.100
   7-methyl-3-oxo-octanoyl-ACP + H+ + NADPH <=> 7-methyl-3-hydroxy-octanoyl-ACP + NADP+  (cytosol)
   Genes: ERR2221143.contigs.RAST.CDS.378 or ERR2221143.contigs.RAST.CDS.2068

24. 7-methyl-3-hydroxy-octanoyl-ACP hydro-lyase, EC 4.2.1.59
   7-methyl-3-hydroxy-octanoyl-ACP => 7-methyl-trans-oct-2-enoyl-ACP + H2O  (cytosol)

25. 7mtoct2eACP[c][e]:nad[c]P+ oxidoreductase (A-specific), EC 1.3.1.10
   7-methyl-trans-oct-2-enoyl-ACP + H+ + NADPH => 7-methyl-octanoyl-ACP + NADP+  (cytosol)

26. 7-methyl-octanoyl-ACPmalonyl-[acyl-carrier-protein] C-acyltransferase (decarboxylating), EC 2.3.1.41
   7-methyl-octanoyl-ACP + H+ + Malonyl-[acyl-carrier protein] => 9-methyl-3-oxo-decanoyl-ACP + acyl carrier protein + CO2  (cytosol)
   Genes: ERR2221143.contigs.RAST.CDS.2069 and ERR2221143.contigs.RAST.CDS.2064

27. 9-methyl-3-oxo-decanoyl-ACPNADP+ oxidoreductase, EC 1.1.1.100
   9-methyl-3-oxo-decanoyl-ACP + H+ + NADPH <=> 9-methyl-3-hydroxy-decanoyl-ACP + NADP+  (cytosol)
   Genes: ERR2221143.contigs.RAST.CDS.378 or ERR2221143.contigs.RAST.CDS.2068

28. 9-methyl-3-hydroxy-decanoyl-ACP hydro-lyase, EC 4.2.1.59
   9-methyl-3-hydroxy-decanoyl-ACP => 9-methyl-trans-dec-2-enoyl-ACP + H2O  (cytosol)

29. 9-methyl-trans-dec-2-enoyl-ACPNAD+ oxidoreductase (A-specific), EC 1.3.1.9
   9-methyl-trans-dec-2-enoyl-ACP + H+ + NADH => 9-methyl-decanoyl-ACP + NAD+  (cytosol)

30. 9-methyl-decanoyl-ACPmalonyl-[acyl-carrier-protein] C-acyltransferase (decarboxylating), EC 2.3.1.41
   9-methyl-decanoyl-ACP + H+ + Malonyl-[acyl-carrier protein] => 11-methyl-3-oxo-dodecanoyl-ACP + acyl carrier protein + CO2  (cytosol)
   Genes: ERR2221143.contigs.RAST.CDS.2069 and ERR2221143.contigs.RAST.CDS.2064

31. 11-methyl-3-oxo-dodecanoyl-ACPNADP+ oxidoreductase, EC 1.1.1.100
   11-methyl-3-oxo-dodecanoyl-ACP + H+ + NADPH <=> 11-methyl-3-hydroxy-dodecanoyl-ACP + NADP+  (cytosol)
   Genes: ERR2221143.contigs.RAST.CDS.2068 or ERR2221143.contigs.RAST.CDS.378

32. 11-methyl-3-hydroxy-dodecanoyl-ACP hydro-lyase, EC 4.2.1.59
   11-methyl-3-hydroxy-dodecanoyl-ACP => 11-methyl-trans-dodec-2-enoyl-ACP + H2O  (cytosol)

33. 11-methyl-trans-dodec-2-enoyl-ACPNAD+ oxidoreductase (A-specific), EC 1.3.1.9
   11-methyl-trans-dodec-2-enoyl-ACP + H+ + NADH => 11-methyl-dodecanoyl-ACP + NAD+  (cytosol)

34. 11-methyl-dodecanoyl-ACPmalonyl-[acyl-carrier-protein] C-acyltransferase (decarboxylating), EC 2.3.1.41
   11-methyl-dodecanoyl-ACP + H+ + Malonyl-[acyl-carrier protein] => 13-methyl-3-oxo-tetra-decanoyl-ACP + acyl carrier protein + CO2  (cytosol)
   Genes: ERR2221143.contigs.RAST.CDS.2064 and ERR2221143.contigs.RAST.CDS.2069

35. 13-methyl-3-oxo-tetra-decanoyl-ACPNADP+ oxidoreductase, EC 1.1.1.100
   13-methyl-3-oxo-tetra-decanoyl-ACP + H+ + NADPH <=> 13-methyl-3-hydroxy-tetra-decanoyl-ACP + NADP+  (cytosol)
   Genes: ERR2221143.contigs.RAST.CDS.2068 or ERR2221143.contigs.RAST.CDS.378

36. 13-methyl-3-hydroxy-tetra-decanoyl-ACP hydro-lyase, EC 4.2.1.59
   13-methyl-3-hydroxy-tetra-decanoyl-ACP => 13-methyl-trans-tetra-dec-2-enoyl-ACP + H2O  (cytosol)

37. 13-methyl-trans-tetra-dec-2-enoyl-ACPNAD+ oxidoreductase (A-specific), EC 1.3.1.9
   13-methyl-trans-tetra-dec-2-enoyl-ACP + H+ + NADH => 13-methyl-tetra-decanoyl-ACP + NAD+  (cytosol)

38. 13-methyl-tetra-decanoyl-ACPmalonyl-[acyl-carrier-protein] C-acyltransferase (decarboxylating), EC 2.3.1.41
   13-methyl-tetra-decanoyl-ACP + H+ + Malonyl-[acyl-carrier protein] => 15-methyl-3-oxo-hexa-decanoyl-ACP + acyl carrier protein + CO2  (cytosol)
   Genes: ERR2221143.contigs.RAST.CDS.2069 and ERR2221143.contigs.RAST.CDS.2064

39. 15-methyl-3-oxo-hexa-decanoyl-ACPNADP+ oxidoreductase, EC 1.1.1.100
   15-methyl-3-oxo-hexa-decanoyl-ACP + H+ + NADPH <=> 15-methyl-3-hydroxy-hexa-decanoyl-ACP + NADP+  (cytosol)
   Genes: ERR2221143.contigs.RAST.CDS.378 or ERR2221143.contigs.RAST.CDS.2068

40. 15-methyl-3-hydroxy-hexa-decanoyl-ACP hydro-lyase, EC 4.2.1.59
   15-methyl-3-hydroxy-hexa-decanoyl-ACP => 15-methyl-trans-hexa-dec-2-enoyl-ACP + H2O  (cytosol)

41. 15mtpalm2eACP[c][e]:nad[c]P+ oxidoreductase (A-specific), EC 1.3.1.10
   15-methyl-trans-hexa-dec-2-enoyl-ACP + H+ + NADPH => 15-methyl-hexa-decanoyl-ACP + NADP+  (cytosol)

42. 4-methyl-3-oxo-hexanoyl-ACPmalonyl-[acyl-carrier-protein] C-acyltransferase (decarboxylating), EC 2.3.1.41
   2-methylbutanoyl-ACP,2-methylbutyryl-ACP + H+ + Malonyl-[acyl-carrier protein] => 4-methyl-3-oxo-hexanoyl-ACP + acyl carrier protein + CO2  (cytosol)
   Genes: ERR2221143.contigs.RAST.CDS.2069 and ERR2221143.contigs.RAST.CDS.2064

43. 4-methyl-3-oxo-hexanoyl-ACPNADP+ oxidoreductase, EC 1.1.1.100
   4-methyl-3-oxo-hexanoyl-ACP + H+ + NADPH <=> 4-methyl-3-hydroxy-hexanoyl-ACP + NADP+  (cytosol)
   Genes: ERR2221143.contigs.RAST.CDS.2068 or ERR2221143.contigs.RAST.CDS.378

44. 4-methyl-3-hydroxy-hexanoyl-ACP hydro-lyase, EC 4.2.1.59
   4-methyl-3-hydroxy-hexanoyl-ACP => 4-methyl-trans-hex-2-enoyl-ACP + H2O  (cytosol)

45. 4mthex2eACP[c][e]:nad[c]P+ oxidoreductase (A-specific), EC 1.3.1.10
   4-methyl-trans-hex-2-enoyl-ACP + H+ + NADPH => 4-methyl-hexanoyl-ACP + NADP+  (cytosol)

46. 4-methyl-hexanoyl-ACPmalonyl-[acyl-carrier-protein] C-acyltransferase (decarboxylating), EC 2.3.1.41
   4-methyl-hexanoyl-ACP + H+ + Malonyl-[acyl-carrier protein] => 6-methyl-3-oxo-octanoyl-ACP + acyl carrier protein + CO2  (cytosol)
   Genes: ERR2221143.contigs.RAST.CDS.2064 and ERR2221143.contigs.RAST.CDS.2069

47. 6-methyl-3-oxo-octanoyl-ACPNADP+ oxidoreductase, EC 1.1.1.100
   6-methyl-3-oxo-octanoyl-ACP + H+ + NADPH <=> 6-methyl-3-hydroxy-octanoyl-ACP + NADP+  (cytosol)
   Genes: ERR2221143.contigs.RAST.CDS.2068 or ERR2221143.contigs.RAST.CDS.378

48. 6-methyl-3-hydroxy-octanoyl-ACP hydro-lyase, EC 4.2.1.59
   6-methyl-3-hydroxy-octanoyl-ACP => 6-methyl-trans-oct-2-enoyl-ACP + H2O  (cytosol)

49. 6-methyl-trans-oct-2-enoyl-ACPNAD+ oxidoreductase (A-specific), EC 1.3.1.9
   6-methyl-trans-oct-2-enoyl-ACP + H+ + NADH => 6-methyl-octanoyl-ACP + NAD+  (cytosol)

50. 6-methyl-octanoyl-ACPmalonyl-[acyl-carrier-protein] C-acyltransferase (decarboxylating), EC 2.3.1.41
   6-methyl-octanoyl-ACP + H+ + Malonyl-[acyl-carrier protein] => 8-methyl-3-oxo-decanoyl-ACP + acyl carrier protein + CO2  (cytosol)
   Genes: ERR2221143.contigs.RAST.CDS.2064 and ERR2221143.contigs.RAST.CDS.2069

51. 8-methyl-3-oxo-decanoyl-ACPNADP+ oxidoreductase, EC 1.1.1.100
   8-methyl-3-oxo-decanoyl-ACP + H+ + NADPH <=> 8-methyl-3-hydroxy-decanoyl-ACP + NADP+  (cytosol)
   Genes: ERR2221143.contigs.RAST.CDS.378 or ERR2221143.contigs.RAST.CDS.2068

52. 8-methyl-3-hydroxy-decanoyl-ACP hydro-lyase, EC 4.2.1.59
   8-methyl-3-hydroxy-decanoyl-ACP => 8-methyl-trans-dec-2-enoyl-ACP + H2O  (cytosol)

53. 8-methyl-trans-dec-2-enoyl-ACPNAD+ oxidoreductase (A-specific), EC 1.3.1.9
   8-methyl-trans-dec-2-enoyl-ACP + H+ + NADH => 8-methyl-decanoyl-ACP + NAD+  (cytosol)

54. 8-methyl-decanoyl-ACPmalonyl-[acyl-carrier-protein] C-acyltransferase (decarboxylating), EC 2.3.1.41
   8-methyl-decanoyl-ACP + H+ + Malonyl-[acyl-carrier protein] => 10-methyl-3-oxo-dodecanoyl-ACP + acyl carrier protein + CO2  (cytosol)
   Genes: ERR2221143.contigs.RAST.CDS.2064 and ERR2221143.contigs.RAST.CDS.2069

55. 10-methyl-3-oxo-dodecanoyl-ACPNADP+ oxidoreductase, EC 1.1.1.100
   10-methyl-3-oxo-dodecanoyl-ACP + H+ + NADPH <=> 10-methyl-3-hydroxy-dodecanoyl-ACP + NADP+  (cytosol)
   Genes: ERR2221143.contigs.RAST.CDS.2068 or ERR2221143.contigs.RAST.CDS.378

56. 10-methyl-3-hydroxy-dodecanoyl-ACP hydro-lyase, EC 4.2.1.59
   10-methyl-3-hydroxy-dodecanoyl-ACP => 10-methyl-trans-dodec-2-enoyl-ACP + H2O  (cytosol)

57. 10mtddec2eACP[c][e]:nad[c]P+ oxidoreductase (A-specific), EC 1.3.1.10
   10-methyl-trans-dodec-2-enoyl-ACP + H+ + NADPH => 10-methyl-dodecanoyl-ACP + NADP+  (cytosol)

58. 10-methyl-dodecanoyl-ACPmalonyl-[acyl-carrier-protein] C-acyltransferase (decarboxylating), EC 2.3.1.41
   10-methyl-dodecanoyl-ACP + H+ + Malonyl-[acyl-carrier protein] => 12-methyl-3-oxo-tetra-decanoyl-ACP + acyl carrier protein + CO2  (cytosol)
   Genes: ERR2221143.contigs.RAST.CDS.2064 and ERR2221143.contigs.RAST.CDS.2069

59. 12-methyl-3-oxo-tetra-decanoyl-ACPNADP+ oxidoreductase, EC 1.1.1.100
   12-methyl-3-oxo-tetra-decanoyl-ACP + H+ + NADPH <=> 12-methyl-3-hydroxy-tetra-decanoyl-ACP + NADP+  (cytosol)
   Genes: ERR2221143.contigs.RAST.CDS.378 or ERR2221143.contigs.RAST.CDS.2068

60. 12-methyl-3-hydroxy-tetra-decanoyl-ACP hydro-lyase, EC 4.2.1.59
   12-methyl-3-hydroxy-tetra-decanoyl-ACP => 12-methyl-trans-tetra-dec-2-enoyl-ACP + H2O  (cytosol)

61. 12-methyl-trans-tetra-dec-2-enoyl-ACPNAD+ oxidoreductase (A-specific), EC 1.3.1.9
   12-methyl-trans-tetra-dec-2-enoyl-ACP + H+ + NADH => 12-methyl-tetra-decanoyl-ACP + NAD+  (cytosol)

62. 12-methyl-tetra-decanoyl-ACPmalonyl-[acyl-carrier-protein] C-acyltransferase (decarboxylating), EC 2.3.1.41
   12-methyl-tetra-decanoyl-ACP + H+ + Malonyl-[acyl-carrier protein] => 14-methyl-3-oxo-hexa-decanoyl-ACP + acyl carrier protein + CO2  (cytosol)
   Genes: ERR2221143.contigs.RAST.CDS.2069 and ERR2221143.contigs.RAST.CDS.2064

63. 14-methyl-3-oxo-hexa-decanoyl-ACPNADP+ oxidoreductase, EC 1.1.1.100
   14-methyl-3-oxo-hexa-decanoyl-ACP + H+ + NADPH <=> 14-methyl-3-hydroxy-hexa-decanoyl-ACP + NADP+  (cytosol)
   Genes: ERR2221143.contigs.RAST.CDS.378 or ERR2221143.contigs.RAST.CDS.2068

64. 14-methyl-3-hydroxy-hexa-decanoyl-ACP hydro-lyase, EC 4.2.1.59
   14-methyl-3-hydroxy-hexa-decanoyl-ACP => 14-methyl-trans-hexa-dec-2-enoyl-ACP + H2O  (cytosol)

65. 14mtpalm2eACP[c][e]:nad[c]P+ oxidoreductase (A-specific), EC 1.3.1.10
   14-methyl-trans-hexa-dec-2-enoyl-ACP + H+ + NADPH => 14-methyl-hexa-decanoyl-ACP + NADP+  (cytosol)

66. 4-methyl-pentanoyl-ACPmalonyl-[acyl-carrier-protein] C-acyltransferase (decarboxylating), EC 2.3.1.41
   4-methyl-pentanoyl-ACP + H+ + Malonyl-[acyl-carrier protein] => 6-methyl-3-oxo-heptanoyl-ACP + acyl carrier protein + CO2  (cytosol)
   Genes: ERR2221143.contigs.RAST.CDS.2064 and ERR2221143.contigs.RAST.CDS.2069

67. 6-methyl-3-oxo-heptanoyl-ACPNADP+ oxidoreductase, EC 1.1.1.100
   6-methyl-3-oxo-heptanoyl-ACP + H+ + NADPH <=> 6-methyl-3-hydroxy-heptanoyl-ACP + NADP+  (cytosol)
   Genes: ERR2221143.contigs.RAST.CDS.378 or ERR2221143.contigs.RAST.CDS.2068

68. 3-oxoacyl-[acyl-carrier-protein] synthase (n-C6:0), EC 2.3.1.41
   Butyryl-ACP (n-C4:0ACP) + H+ + Malonyl-[acyl-carrier protein] => 3-Oxohexanoyl-[acyl-carrier protein] + acyl carrier protein + CO2  (cytosol)
   Genes: ERR2221143.contigs.RAST.CDS.2069 and ERR2221143.contigs.RAST.CDS.2064

69. 3-oxoacyl-[acyl-carrier-protein] reductase (n-C6:0), EC 1.1.1.100
   3-Oxohexanoyl-[acyl-carrier protein] + H+ + NADPH <=> (R)-3-Hydroxyhexanoyl-[acyl-carrier protein] + NADP+  (cytosol)
   Genes: ERR2221143.contigs.RAST.CDS.2068 or ERR2221143.contigs.RAST.CDS.378

70. 6-methyl-heptanoyl-ACPmalonyl-[acyl-carrier-protein] C-acyltransferase (decarboxylating), EC 2.3.1.41
   6-methyl-heptanoyl-ACP + H+ + Malonyl-[acyl-carrier protein] => 8-methyl-3-oxo-nonanoyl-ACP + acyl carrier protein + CO2  (cytosol)
   Genes: ERR2221143.contigs.RAST.CDS.2064 and ERR2221143.contigs.RAST.CDS.2069

71. 8-methyl-3-oxo-nonanoyl-ACPNADP+ oxidoreductase, EC 1.1.1.100
   8-methyl-3-oxo-nonanoyl-ACP + H+ + NADPH <=> 8-methyl-3-hydroxy-nonanoyl-ACP + NADP+  (cytosol)
   Genes: ERR2221143.contigs.RAST.CDS.378 or ERR2221143.contigs.RAST.CDS.2068

72. 3-oxoacyl-[acyl-carrier-protein] synthase (n-C8:0), EC 2.3.1.41
   H+ + Hexanoyl-ACP (n-C6:0ACP) + Malonyl-[acyl-carrier protein] => 3-Oxooctanoyl-[acyl-carrier protein] + acyl carrier protein + CO2  (cytosol)
   Genes: ERR2221143.contigs.RAST.CDS.2069 and ERR2221143.contigs.RAST.CDS.2064

73. 3-oxoacyl-[acyl-carrier-protein] reductase (n-C8:0), EC 1.1.1.100
   3-Oxooctanoyl-[acyl-carrier protein] + H+ + NADPH <=> (R)-3-Hydroxyoctanoyl-[acyl-carrier protein] + NADP+  (cytosol)
   Genes: ERR2221143.contigs.RAST.CDS.2068 or ERR2221143.contigs.RAST.CDS.378

74. 8-methyl-nonanoyl-ACPmalonyl-[acyl-carrier-protein] C-acyltransferase (decarboxylating), EC 2.3.1.41
   8-methyl-nonanoyl-ACP + H+ + Malonyl-[acyl-carrier protein] => 10-methyl-3-oxo-undecanoyl-ACP + acyl carrier protein + CO2  (cytosol)
   Genes: ERR2221143.contigs.RAST.CDS.2069 and ERR2221143.contigs.RAST.CDS.2064

75. 10-methyl-3-oxo-undecanoyl-ACPNADP+ oxidoreductase, EC 1.1.1.100
   10-methyl-3-oxo-undecanoyl-ACP + H+ + NADPH <=> 10-methyl-3-hydroxy-undecanoyl-ACP + NADP+  (cytosol)
   Genes: ERR2221143.contigs.RAST.CDS.378 or ERR2221143.contigs.RAST.CDS.2068

76. beta-ketoacyl-ACP synthase, EC 2.3.1.41
   Acetyl-ACP + H+ + Malonyl-[acyl-carrier protein] => acyl carrier protein + Acetoacetyl-ACP + CO2  (cytosol)
   Genes: ERR2221143.contigs.RAST.CDS.2069 and ERR2221143.contigs.RAST.CDS.2064

77. 3-oxoacyl-[acyl-carrier-protein] reductase (n-C4:0), EC 1.1.1.100
   Acetoacetyl-ACP + H+ + NADPH <=> (3R)-3-Hydroxyacyl-[acyl-carrier protein] + NADP+  (cytosol)
   Genes: ERR2221143.contigs.RAST.CDS.378 or ERR2221143.contigs.RAST.CDS.2068